2702.442 (emmamglass/bacterialvaginosis_interactions): Fructose and mannose metabolism
Organism: Gardnerella vaginalis
7 reactions and 7 genes.
The model file names no subsystems; reactions are grouped by the subsystem or pathway that their identifiers have in BiGG, VMH, KEGG or MetaCyc, so a group may be only a fragment of its pathway.
Gene identifiers with a prefix, such as gvg:HMPREF0421_20694, appear to be sequence matches in KEGG and can belong to other species.

1. L-fucose:NAD+ 1-oxidoreductase, EC 1.1.1.122
   L-Fucose + NAD <-> L-Fucono-1,5-lactone + NADH + H+  (cytosol)
   Genes: gvg:HMPREF0421_20694

2. D-Mannose 6-phosphate 1,6-phosphomutase, EC 5.4.2.8
   D-Mannose1-phosphate <-> D-mannose-6-phosphate  (cytosol)
   Genes: hea:HL652_03140

3. D-Fructose 1-phosphate D-glyceraldehyde-3-phosphate-lyase, EC 4.1.2.13
   D-fructose-1-phosphate <-> D-Glyceraldehyde + Glycerone-phosphate  (cytosol)
   Genes: gvg:HMPREF0421_20056

4. L-Fuculose-1-Phosphate Lactaldehyde-Lyase, EC 4.1.2.17
   L-Fuculose1-phosphate <-> L-Lactaldehyde + Glycerone-phosphate  (cytosol)
   Genes: rpne:NCTC8284_00979

5. ATP:D-fructose 6-phosphotransferase, EC 2.7.1.1, 2.7.1.4
   D-Fructose + ATP <-> ADP + H+ + 6-O-phosphonato-beta-D-fructofuranose  (cytosol)
   Genes: gvh:HMPREF9231_0350

6. L-Fuconate hydro-lyase, EC 4.2.1.68
   L-Fuconate -> 2-Dehydro-3-deoxy-L-fuconate + H2O  (cytosol)
   Genes: gvh:HMPREF9231_0870

7. Mannose-1-Phosphate Guanylyltransferase, EC 2.7.7.13
   GTP + D-Mannose1-phosphate -> GDP-mannose + PPi  (cytosol)
   Genes: ful:C4N20_04100

Genes: gvg:HMPREF0421_20694, hea:HL652_03140, gvg:HMPREF0421_20056, gvh:HMPREF9231_0350, rpne:NCTC8284_00979, gvh:HMPREF9231_0870, ful:C4N20_04100